beta-Alanine metabolism in Acetohalobium arabaticum (strain ATCC 49924 / DSM 5501 / Z-7288)
Subsystem of Path2Models BMID000000140418, a genome-scale metabolic model of Acetohalobium arabaticum (strain ATCC 49924 / DSM 5501 / Z-7288). It holds 5 reactions and 8 genes.
The model assigns no subsystems; reactions are grouped by the KEGG pathway of their KEGG reaction, so a group may be only a fragment of its pathway. Arrows are two-way because the pipeline did not curate directions.

- H(+) + diphosphate(3-) + AMP + (R)-pantothenate <=> beta-alanine zwitterion + ATP + (R)-pantoate in the intracellular. (R)-Pantoate:beta-alanine ligase (AMP-forming) (EC 6.3.2.1), encoded by Acear_0115 or MetaCyc_GHPK_129_MONOMER.
- H(+) + L-aspartate(1-) <=> CO(2) + beta-alanine zwitterion in the intracellular. L-aspartate 1-carboxy-lyase (beta-alanine-forming) (EC 4.1.1.11, 4.1.1.15), encoded by Acear_0116 or MetaCyc_GHPK_130_MONOMER.
- 2 H(+) + H2O + N-carbamoyl-beta-alaninate <=> CO(2) + beta-alanine zwitterion + NH4(+) in the intracellular. N-Carbamoyl-beta-alanine amidohydrolase (EC 3.5.1.6), no gene assigned.
- H(+) + uracil + NADPH <=> NADP(+) + 5,6-dihydrouracil in the intracellular. 5,6-Dihydrouracil:NADP+ oxidoreductase (EC 1.3.1.1, 1.3.1.2), no gene assigned.
- H2O + 5,6-dihydrouracil <=> H(+) + N-carbamoyl-beta-alaninate in the intracellular. 5,6-Dihydrouracil amidohydrolase (EC 3.5.2.2), encoded by MetaCyc_GHPK_387_MONOMER or MetaCyc_GHPK_1122_MONOMER or MetaCyc_GHPK_1902_MONOMER or MetaCyc_GHPK_1939_MONOMER.

Genes: Acear_0115, MetaCyc_GHPK_129_MONOMER, Acear_0116, MetaCyc_GHPK_130_MONOMER, MetaCyc_GHPK_387_MONOMER, MetaCyc_GHPK_1122_MONOMER, MetaCyc_GHPK_1902_MONOMER, MetaCyc_GHPK_1939_MONOMER